Transport reactions in Homo sapiens (part 1 of 20)
Subsystem of blankName (saracardoso/Metabolic_Models), a genome-scale metabolic model of Homo sapiens. It holds 4034 reactions and 586 genes.

1. MAR07294
   glucosyl-(alpha-D-mannosyl)6-beta-D-mannosyl-diacetylchitobiosyl-L-asparagine (protein) [endoplasmic reticulum] => glucosyl-(alpha-D-mannosyl)6-beta-D-mannosyl-diacetylchitobiosyl-L-asparagine (protein) [Golgi apparatus]

2. MAR07295
   (alpha-D-Glucosyl)3-(alpha-D-mannosyl)8-beta-D-mannosyl-diacetylchitobiosyl-L-asparagine (protein) [endoplasmic reticulum] => (alpha-D-Glucosyl)3-(alpha-D-mannosyl)8-beta-D-mannosyl-diacetylchitobiosyl-L-asparagine (protein) [Golgi apparatus] Closed in the default model.

3. MAR07296
   (alpha-D-Glucosyl)2-(alpha-D-mannosyl)8-beta-D-mannosyl-diacetylchitobiosyl-L-asparagine (protein) [endoplasmic reticulum] => (alpha-D-Glucosyl)2-(alpha-D-mannosyl)8-beta-D-mannosyl-diacetylchitobiosyl-L-asparagine (protein) [Golgi apparatus] Closed in the default model.

4. MAR07297
   (alpha-D-Glucosyl)-(alpha-D-mannosyl)8-beta-D-mannosyl-diacetylchitobiosyl-L-asparagine (protein) [endoplasmic reticulum] => (alpha-D-Glucosyl)-(alpha-D-mannosyl)8-beta-D-mannosyl-diacetylchitobiosyl-L-asparagine (protein) [Golgi apparatus] Closed in the default model.

5. MAR07298
   glucosyl-(alpha-D-mannosyl)7-beta-D-mannosyl-diacetylchitobiosyl-L-asparagine, isoform B (protein) [endoplasmic reticulum] => glucosyl-(alpha-D-mannosyl)7-beta-D-mannosyl-diacetylchitobiosyl-L-asparagine, isoform B (protein) [Golgi apparatus]

6. MAR07299
   glucosyl-(alpha-D-mannosyl)7-beta-D-mannosyl-diacetylchitobiosyl-L-asparagine, isoform C (protein) [endoplasmic reticulum] => glucosyl-(alpha-D-mannosyl)7-beta-D-mannosyl-diacetylchitobiosyl-L-asparagine, isoform C (protein) [Golgi apparatus] Closed in the default model.

7. MAR07300
   (alpha-D-mannosyl)7-beta-D-mannosyl-diacetylchitobiosyl-L-asparagine, isoform B (protein) [endoplasmic reticulum] => (alpha-D-mannosyl)7-beta-D-mannosyl-diacetylchitobiosyl-L-asparagine, isoform B (protein) [Golgi apparatus]

8. MAR02514
   (4Z,7Z,10Z,13Z,16Z,19Z)-docosahexaenoyl-CoA [cytosol] <=> (4Z,7Z,10Z,13Z,16Z,19Z)-docosahexaenoyl-CoA [peroxisome]

9. MAR02412
   (4Z,7Z,10Z,13Z,16Z)-docosapentaenoyl-CoA [cytosol] <=> (4Z,7Z,10Z,13Z,16Z)-docosapentaenoyl-CoA [peroxisome]

10. MAR03106
   acetyl-CoA [cytosol] <=> acetyl-CoA [peroxisome]

11. MAR03481
   phytanoyl-CoA [cytosol] <=> phytanoyl-CoA [peroxisome]
   Genes: SCP2

12. MAR03517
   4(R),8-dimethyl-nonanoyl-CoA [cytosol] <=> 4(R),8-dimethyl-nonanoyl-CoA [peroxisome]

13. MAR01619, EC 6.2.1.7
   3alpha,7alpha,12alpha-trihydroxy-5beta-cholestanate [cytosol] <=> 3alpha,7alpha,12alpha-trihydroxy-5beta-cholestanate [endoplasmic reticulum]
   Genes: SLC27A5 or SLC27A2
   Evidence: PMID 12543708

14. MAR01620, EC 6.2.1.7
   3alpha,7alpha,12alpha-trihydroxy-5beta-cholestanate [cytosol] <=> 3alpha,7alpha,12alpha-trihydroxy-5beta-cholestanate [mitochondria]
   Genes: SLC27A5 or SLC27A2
   Evidence: PMID 12543708

15. Lipid, Flip-Flop Intracellular Transport, EC 2.3.1.21
   3alpha,7alpha,12alpha-trihydroxy-5beta-cholestanate [mitochondria] => 3alpha,7alpha,12alpha-trihydroxy-5beta-cholestanate [peroxisome]
   Evidence: PMID 12840657 Closed in the default model.

16. MAR01622
   3alpha,7alpha,12alpha-trihydroxy-5beta-cholestanate [cytosol] + ATP [cytosol] + H2O [cytosol] => 3alpha,7alpha,12alpha-trihydroxy-5beta-cholestanate [peroxisome] + ADP [cytosol] + H+ [cytosol] + Pi [cytosol]
   Genes: ABCD3
   Evidence: PMID 17173541

17. MAR01623
   3alpha,7alpha,12alpha-trihydroxy-5beta-cholestanate [cytosol] => 3alpha,7alpha,12alpha-trihydroxy-5beta-cholestanate [peroxisome] Closed in the default model.

18. MAR01629, EC 1.14.13.95
   25(R)THCA-CoA [cytosol] <=> 25(R)THCA-CoA [peroxisome]
   Genes: CYP8B1
   Evidence: PMID 12543708

19. MAR01630, EC 1.14.13.95
   25(R)THCA-CoA [cytosol] <=> 25(R)THCA-CoA [mitochondria]
   Genes: CYP8B1
   Evidence: PMID 12543708

20. MAR01631, EC 1.14.13.95
   25(R)THCA-CoA [cytosol] <=> 25(R)THCA-CoA [endoplasmic reticulum]
   Genes: CYP8B1
   Evidence: PMID 12543708

21. Postulated Transport Reaction
   25(R)THCA-CoA [endoplasmic reticulum] + ATP [endoplasmic reticulum] + H2O [endoplasmic reticulum] => 25(R)THCA-CoA [peroxisome] + ADP [endoplasmic reticulum] + H+ [endoplasmic reticulum] + Pi [endoplasmic reticulum]
   Evidence: PMID 12543708, 17034878 Closed in the default model.

22. MAR01665, EC 6.2.1.7
   cholate [peroxisome] => cholate [cytosol]
   Genes: SLC27A5 or SLC27A2
   Evidence: PMID 12543708

23. MAR01850
   cholate [cytosol] <=> cholate [endoplasmic reticulum]
   Evidence: PMID 15975683

24. MAR08658
   ATP [cytosol] + cholate [cytosol] + H2O [cytosol] => ADP [cytosol] + cholate [extracellular] + H+ [cytosol] + Pi [cytosol]
   Genes: ABCB11 or ABCC3

25. MAR08659
   cholate [extracellular] + HCO3- [cytosol] => cholate [cytosol] + HCO3- [extracellular]
   Genes: SLCO1A2 or SLCO1B3 or SLCO1B1 Closed in the default model.

26. MAR06060
   GSH [cytosol] + HCO3- [cytosol] + lithocholate [extracellular] <=> GSH [extracellular] + HCO3- [extracellular] + lithocholate [cytosol]
   Genes: SLCO1A2 and SLCO1B3
   Evidence: PMID 11076394, 11076396, 14579113

27. MAR06061
   GSH [cytosol] + HCO3- [cytosol] + taurolithocholate [extracellular] <=> GSH [extracellular] + HCO3- [extracellular] + taurolithocholate [cytosol]
   Genes: SLCO1A2 and SLCO1B3
   Evidence: PMID 11076394, 11076396, 14579113

28. MAR06062
   glycolithocholate [extracellular] + GSH [cytosol] + HCO3- [cytosol] <=> glycolithocholate [cytosol] + GSH [extracellular] + HCO3- [extracellular]
   Genes: SLCO1A2 and SLCO1B3
   Evidence: PMID 11076394, 11076396, 14579113

29. MAR06063
   GSH [cytosol] + HCO3- [cytosol] + ursodeoxycholate [extracellular] <=> GSH [extracellular] + HCO3- [extracellular] + ursodeoxycholate [cytosol]
   Genes: SLCO1A2 and SLCO1B3
   Evidence: PMID 11076394, 11076396, 14579113

30. MAR06066
   GSH [cytosol] + HCO3- [cytosol] + sulfoglycolithocholate [extracellular] <=> GSH [extracellular] + HCO3- [extracellular] + sulfoglycolithocholate [cytosol]
   Genes: SLCO1A2 and SLCO1B3
   Evidence: PMID 11076394, 11076396, 14579113

31. MAR06095
   bilirubin [extracellular] + GSH [cytosol] + HCO3- [cytosol] <=> bilirubin [cytosol] + GSH [extracellular] + HCO3- [extracellular]
   Genes: SLCO1A2 and SLCO1B3
   Evidence: PMID 11076394, 11076396, 14579113

32. MAR06108
   bilirubin [extracellular] + glutathionyl-leukotriene C4 [cytosol] + HCO3- [cytosol] <=> bilirubin [cytosol] + glutathionyl-leukotriene C4 [extracellular] + HCO3- [extracellular]
   Genes: SLCO1A2 and SLCO1B3
   Evidence: PMID 14579113, 11076396

33. MAR04765
   bilirubin [cytosol] <=> bilirubin [endoplasmic reticulum]
   Evidence: PMID 12883891, 12856180, 11023036, 1554704, 18021224, 4553030, 793184, 8725559, 8781017, 12739169

34. MAR05004
   bilirubin [cytosol] + Na+ [cytosol] => bilirubin [endoplasmic reticulum] + Na+ [endoplasmic reticulum]
   Genes: CP
   Evidence: PMID 11023036, 1554704, 18021224, 4553030, 8725559 Closed in the default model.

35. MAR06092
   glutathionyl-leukotriene C4 [cytosol] + HCO3- [cytosol] + sulfochenodeoxycholate [extracellular] <=> glutathionyl-leukotriene C4 [extracellular] + HCO3- [extracellular] + sulfochenodeoxycholate [cytosol]
   Genes: SLCO1A2 and SLCO1B3
   Evidence: PMID 11076394, 11076396, 14579113

36. MAR06142
   20-hydroxy-arachidonate [cytosol] + glutathionyl-leukotriene C4 [extracellular] + HCO3- [extracellular] => 20-hydroxy-arachidonate [extracellular] + glutathionyl-leukotriene C4 [cytosol] + HCO3- [cytosol]
   Genes: SLCO1B1
   Evidence: PMID 14579113, 11076396 Closed in the default model.

37. MAR01898
   glutathionyl-leukotriene C4 [cytosol] + HCO3- [cytosol] + noradrenaline [extracellular] => glutathionyl-leukotriene C4 [extracellular] + HCO3- [extracellular] + noradrenaline [cytosol]
   Genes: SLC7A9 or SLCO1A2 or SLCO1B3
   Evidence: PMID 14579113 Closed in the default model.

38. MAR06199
   glutathionyl-leukotriene C4 [cytosol] + HCO3- [cytosol] + prostaglandin F2alpha [extracellular] <=> glutathionyl-leukotriene C4 [extracellular] + HCO3- [extracellular] + prostaglandin F2alpha [cytosol]
   Genes: SLCO1B1
   Evidence: PMID 14579113, 11076396

39. MAR06082
   HCO3- [cytosol] + S-glutathionyl-ethacrynic acid [cytosol] + tauroursodeoxycholate [extracellular] <=> HCO3- [extracellular] + S-glutathionyl-ethacrynic acid [extracellular] + tauroursodeoxycholate [cytosol]
   Genes: SLCO1A2 and SLCO1B3
   Evidence: PMID 11076394, 11076396, 14579113

40. MAR06084
   glycoursodeoxycholate [extracellular] + HCO3- [cytosol] + S-glutathionyl-2-4-dinitrobenzene [cytosol] <=> glycoursodeoxycholate [cytosol] + HCO3- [extracellular] + S-glutathionyl-2-4-dinitrobenzene [extracellular]
   Genes: SLCO1A2 and SLCO1B3
   Evidence: PMID 11076394, 11076396, 14579113

41. MAR06097
   GSH [cytosol] + HCO3- [cytosol] + thyroxine [extracellular] <=> GSH [extracellular] + HCO3- [extracellular] + thyroxine [cytosol]
   Genes: SLCO1A2 and SLCO1B3
   Evidence: PMID 11076394, 11076396, 14579113

42. MAR06219
   GSH [cytosol] + HCO3- [cytosol] + LTD4 [extracellular] <=> GSH [extracellular] + HCO3- [extracellular] + LTD4 [cytosol]
   Genes: SLCO2A1
   Evidence: PMID 11076394, 11076396, 14579113

43. MAR06220
   20-hydroxy-arachidonate [cytosol] + GSH [extracellular] + HCO3- [extracellular] => 20-hydroxy-arachidonate [extracellular] + GSH [cytosol] + HCO3- [cytosol]
   Genes: SLCO2A1
   Evidence: PMID 11076394, 11076396, 14579113 Closed in the default model.

44. MAR08771
   ATP [cytosol] + GSH [cytosol] + H2O [cytosol] => ADP [cytosol] + GSH [mitochondria] + H+ [cytosol] + Pi [cytosol] Closed in the default model.

45. MAR06391
   AKG [cytosol] + GSH [mitochondria] <=> AKG [mitochondria] + GSH [cytosol]
   Genes: SLC25A11
   Evidence: PMID 15845418

46. MAR08022
   AKG [cytosol] + L-2-aminoadipate [mitochondria] <=> AKG [mitochondria] + L-2-aminoadipate [cytosol]
   Genes: SLC25A21

47. MAR04237
   2-oxoadipate [cytosol] + AKG [mitochondria] => 2-oxoadipate [mitochondria] + AKG [cytosol]
   Genes: SLC25A21
   Evidence: PMID 14598172 Closed in the default model.

48. MAR06014
   AKG [cytosol] + pyruvate [extracellular] => AKG [extracellular] + pyruvate [cytosol]
   Genes: SLC16A8 or SLC16A6 or SLC16A7 or SLC16A3 or SLC16A1 or SLC16A4 or SLC16A5
   Evidence: PMID 12739169 Closed in the default model.

49. MAR04933
   AKG [extracellular] + Na+ [extracellular] => AKG [cytosol] + Na+ [cytosol]
   Genes: SLC25A19
   Evidence: PMID 11287335, 11327718

50. MAR06022
   acetate [extracellular] + AKG [cytosol] <=> acetate [cytosol] + AKG [extracellular]
   Genes: SLC16A8 or SLC16A6 or SLC16A7 or SLC16A3 or SLC16A1 or SLC16A4 or SLC16A5
   Evidence: PMID 12739169

51. MAR06001
   acetate [cytosol] + acetoacetate [extracellular] => acetate [extracellular] + acetoacetate [cytosol]
   Genes: SLC16A8 or SLC16A6 or SLC16A7 or SLC16A3 or SLC16A1 or SLC16A4 or SLC16A5
   Evidence: PMID 12739169 Closed in the default model.

52. MAR04934
   acetate [extracellular] + Na+ [extracellular] => acetate [cytosol] + Na+ [cytosol]
   Evidence: PMID 12107270, 12739169, 12829793, 17245649, 18375207, 8476015, 8557697, 9786900 Closed in the default model.

53. MAR06015
   acetate [cytosol] + pyruvate [extracellular] => acetate [extracellular] + pyruvate [cytosol]
   Genes: SLC16A8 or SLC16A6 or SLC16A7 or SLC16A3 or SLC16A1 or SLC16A4 or SLC16A5
   Evidence: PMID 12739169 Closed in the default model.

54. MAR04935
   acetate [extracellular] + H+ [extracellular] => acetate [cytosol] + H+ [cytosol]
   Genes: SLC16A8 or SLC16A6 or SLC16A7 or SLC16A3 or SLC16A1 or SLC16A4 or SLC16A5
   Evidence: PMID 12107270, 12739169, 12829793, 17173541, 17245649, 18305372, 18375207, 8476015, 8557697, 9651205, 9786900 Closed in the default model.

55. MAR06031
   acetate [cytosol] + formate [extracellular] => acetate [extracellular] + formate [cytosol]
   Genes: SLC16A8 or SLC16A6 or SLC16A7 or SLC16A3 or SLC16A1 or SLC16A4 or SLC16A5
   Evidence: PMID 12739169 Closed in the default model.

56. MAR06008
   2-hydroxybutyrate [cytosol] + acetate [extracellular] => 2-hydroxybutyrate [extracellular] + acetate [cytosol]
   Genes: SLC16A8 or SLC16A6 or SLC16A7 or SLC16A3 or SLC16A1 or SLC16A4 or SLC16A5
   Evidence: PMID 12739169 Closed in the default model.

57. MAR06054
   (R)-3-hydroxybutanoate [cytosol] + 2-hydroxybutyrate [extracellular] => (R)-3-hydroxybutanoate [extracellular] + 2-hydroxybutyrate [cytosol]
   Genes: SLC16A8 or SLC16A6 or SLC16A7 or SLC16A3 or SLC16A1 or SLC16A4 or SLC16A5
   Evidence: PMID 12739169 Closed in the default model.

58. MAR05018
   (R)-3-hydroxybutanoate [extracellular] + H+ [extracellular] => (R)-3-hydroxybutanoate [cytosol] + H+ [cytosol]
   Genes: SLC16A8 or SLC16A6 or SLC16A7 or SLC16A3 or SLC16A1 or SLC16A4 or SLC16A5
   Evidence: PMID 12739169, 18305372 Closed in the default model.

59. MAR06021
   (R)-3-hydroxybutanoate [cytosol] + pyruvate [extracellular] => (R)-3-hydroxybutanoate [extracellular] + pyruvate [cytosol]
   Genes: SLC16A8 or SLC16A6 or SLC16A7 or SLC16A3 or SLC16A1 or SLC16A4 or SLC16A5
   Evidence: PMID 12739169 Closed in the default model.

60. MAR06041
   (R)-3-hydroxybutanoate [cytosol] + formate [extracellular] <=> (R)-3-hydroxybutanoate [extracellular] + formate [cytosol]
   Genes: SLC16A8 or SLC16A6 or SLC16A7 or SLC16A3 or SLC16A1 or SLC16A4 or SLC16A5
   Evidence: PMID 12739169

61. MAR06016
   formate [cytosol] + pyruvate [extracellular] <=> formate [extracellular] + pyruvate [cytosol]
   Genes: SLC16A8 or SLC16A6 or SLC16A7 or SLC16A3 or SLC16A1 or SLC16A4 or SLC16A5
   Evidence: PMID 12739169

62. MAR06002
   acetoacetate [cytosol] + formate [extracellular] => acetoacetate [extracellular] + formate [cytosol]
   Genes: SLC16A8 or SLC16A6 or SLC16A7 or SLC16A3 or SLC16A1 or SLC16A4 or SLC16A5
   Evidence: PMID 12739169 Closed in the default model.

63. MAR04976
   acetoacetate [extracellular] + H+ [extracellular] => acetoacetate [cytosol] + H+ [cytosol]
   Genes: SLC16A8 or SLC16A6 or SLC16A7 or SLC16A3 or SLC16A1 or SLC16A4 or SLC16A5
   Evidence: PMID 12107270, 12739169, 12829793, 17173541, 17245649, 18305372, 18375207, 8476015, 8557697, 9786900 Closed in the default model.

64. MAR06000
   acetoacetate [cytosol] + pyruvate [extracellular] => acetoacetate [extracellular] + pyruvate [cytosol]
   Genes: SLC16A8 or SLC16A6 or SLC16A7 or SLC16A3 or SLC16A1 or SLC16A4 or SLC16A5
   Evidence: PMID 12739169 Closed in the default model.

65. MAR06003
   acetoacetate [cytosol] + propanoate [extracellular] <=> acetoacetate [extracellular] + propanoate [cytosol]
   Genes: SLC16A8 or SLC16A6 or SLC16A7 or SLC16A3 or SLC16A1 or SLC16A4 or SLC16A5
   Evidence: PMID 12739169

66. MAR06004
   acetoacetate [extracellular] + L-lactate [cytosol] => acetoacetate [cytosol] + L-lactate [extracellular]
   Genes: SLC16A8 or SLC16A6 or SLC16A7 or SLC16A3 or SLC16A1 or SLC16A4 or SLC16A5
   Evidence: PMID 12739169 Closed in the default model.

67. MAR06005
   acetoacetate [cytosol] + retinoate [extracellular] => acetoacetate [extracellular] + retinoate [cytosol]
   Genes: SLC16A8 or SLC16A6 or SLC16A7 or SLC16A3 or SLC16A1 or SLC16A4 or SLC16A5
   Evidence: PMID 12739169 Closed in the default model.

68. MAR06006
   2-hydroxybutyrate [cytosol] + acetoacetate [extracellular] => 2-hydroxybutyrate [extracellular] + acetoacetate [cytosol]
   Genes: SLC16A8 or SLC16A6 or SLC16A7 or SLC16A3 or SLC16A1 or SLC16A4 or SLC16A5
   Evidence: PMID 12739169 Closed in the default model.

69. MAR08075
   2-hydroxybutyrate [extracellular] + H+ [extracellular] => 2-hydroxybutyrate [cytosol] + H+ [cytosol]
   Genes: SLC16A7 or SLC16A3 or SLC16A1

70. MAR06007
   2-hydroxybutyrate [cytosol] + pyruvate [extracellular] => 2-hydroxybutyrate [extracellular] + pyruvate [cytosol]
   Genes: SLC16A8 or SLC16A6 or SLC16A7 or SLC16A3 or SLC16A1 or SLC16A4 or SLC16A5
   Evidence: PMID 12739169 Closed in the default model.

71. MAR06020
   pyruvate [cytosol] + retinoate [extracellular] => pyruvate [extracellular] + retinoate [cytosol]
   Genes: SLC16A8 or SLC16A6 or SLC16A7 or SLC16A3 or SLC16A1 or SLC16A4 or SLC16A5
   Evidence: PMID 12739169 Closed in the default model.

72. MAR04928
   H+ [extracellular] + pyruvate [extracellular] => H+ [cytosol] + pyruvate [cytosol]
   Genes: SLC16A8 or SLC16A6 or SLC16A7 or SLC16A3 or SLC16A1 or SLC16A4 or SLC16A5
   Evidence: PMID 12739169, 18305372 Closed in the default model.

73. MAR04926
   H+ [cytosol] + pyruvate [cytosol] => H+ [mitochondria] + pyruvate [mitochondria]
   Genes: MPC1 or MPC2 or MPC1L
   Evidence: PMID 12739169, 18305372

74. MAR05426
   acetoacetate [cytosol] + pyruvate [mitochondria] => acetoacetate [mitochondria] + pyruvate [cytosol] Closed in the default model.

75. MAR04930
   H+ [cytosol] + pyruvate [cytosol] <=> H+ [peroxisome] + pyruvate [peroxisome]
   Genes: SLC16A8 or SLC16A6 or SLC16A7 or SLC16A3 or SLC16A1 or SLC16A4 or SLC16A5
   Evidence: PMID 12739169, 18305372

76. MAR06017
   propanoate [cytosol] + pyruvate [extracellular] => propanoate [extracellular] + pyruvate [cytosol]
   Genes: SLC16A8 or SLC16A6 or SLC16A7 or SLC16A3 or SLC16A1 or SLC16A4 or SLC16A5
   Evidence: PMID 12739169 Closed in the default model.

77. MAR06010
   2-hydroxybutyrate [cytosol] + propanoate [extracellular] => 2-hydroxybutyrate [extracellular] + propanoate [cytosol]
   Genes: SLC16A8 or SLC16A6 or SLC16A7 or SLC16A3 or SLC16A1 or SLC16A4 or SLC16A5
   Evidence: PMID 12739169 Closed in the default model.

78. MAR06044
   propanoate [cytosol] + retinoate [extracellular] => propanoate [extracellular] + retinoate [cytosol]
   Genes: SLC16A8 or SLC16A6 or SLC16A7 or SLC16A3 or SLC16A1 or SLC16A4 or SLC16A5
   Evidence: PMID 12739169 Closed in the default model.

79. MAR06024
   AKG [cytosol] + propanoate [extracellular] => AKG [extracellular] + propanoate [cytosol]
   Genes: SLC16A8 or SLC16A6 or SLC16A7 or SLC16A3 or SLC16A1 or SLC16A4 or SLC16A5
   Evidence: PMID 12739169 Closed in the default model.

80. MAR05992
   AKG [extracellular] + 3 Na+ [extracellular] => AKG [cytosol] + 3 Na+ [cytosol]
   Genes: SLC13A3
   Evidence: PMID 12739168, 12915942 Closed in the default model.

81. MAR06023
   AKG [cytosol] + formate [extracellular] => AKG [extracellular] + formate [cytosol]
   Genes: SLC16A8 or SLC16A6 or SLC16A7 or SLC16A3 or SLC16A1 or SLC16A4 or SLC16A5
   Evidence: PMID 12739169 Closed in the default model.

82. MAR06029
   (R)-3-hydroxybutanoate [cytosol] + AKG [extracellular] => (R)-3-hydroxybutanoate [extracellular] + AKG [cytosol]
   Genes: SLC16A8 or SLC16A6 or SLC16A7 or SLC16A3 or SLC16A1 or SLC16A4 or SLC16A5
   Evidence: PMID 12739169 Closed in the default model.

83. MAR06025
   acetoacetate [extracellular] + AKG [cytosol] => acetoacetate [cytosol] + AKG [extracellular]
   Genes: SLC16A8 or SLC16A6 or SLC16A7 or SLC16A3 or SLC16A1 or SLC16A4 or SLC16A5
   Evidence: PMID 12739169 Closed in the default model.

84. MAR06046
   acetoacetate [cytosol] + butyrate [extracellular] => acetoacetate [extracellular] + butyrate [cytosol]
   Genes: SLC16A8 or SLC16A6 or SLC16A7 or SLC16A3 or SLC16A1 or SLC16A4 or SLC16A5
   Evidence: PMID 12739169 Closed in the default model.

85. MAR06047
   (R)-3-hydroxybutanoate [cytosol] + acetoacetate [extracellular] => (R)-3-hydroxybutanoate [extracellular] + acetoacetate [cytosol]
   Genes: SLC16A8 or SLC16A6 or SLC16A7 or SLC16A3 or SLC16A1 or SLC16A4 or SLC16A5
   Evidence: PMID 12739169 Closed in the default model.

86. MAR04977
   acetoacetate [cytosol] + H+ [cytosol] => acetoacetate [mitochondria] + H+ [mitochondria]
   Genes: SLC16A1
   Evidence: PMID 12739169, 18305372

87. Acetoacetate Intracellular Transport Unknown Mechanism, EC 2.3.1.16
   acetoacetate [cytosol] <=> acetoacetate [peroxisome]

88. MAR06019
   butyrate [cytosol] + pyruvate [extracellular] => butyrate [extracellular] + pyruvate [cytosol]
   Genes: SLC16A8 or SLC16A6 or SLC16A7 or SLC16A3 or SLC16A1 or SLC16A4 or SLC16A5
   Evidence: PMID 12739169 Closed in the default model.

89. MAR00155
   butyrate [extracellular] => butyrate [cytosol]
   Genes: SLC27A6 or FABP3 or SLC27A1 or CD36 or SLC27A3 or FABP2 or FABP1 or FABP7 or FABP5 or SLC27A4 or FABP6 or FABP4 or FABP12 or FABP9 Closed in the default model.

90. MAR06039
   butyrate [cytosol] + formate [extracellular] => butyrate [extracellular] + formate [cytosol]
   Genes: SLC16A8 or SLC16A6 or SLC16A7 or SLC16A3 or SLC16A1 or SLC16A4 or SLC16A5
   Evidence: PMID 12739169 Closed in the default model.

91. MAR06012
   2-hydroxybutyrate [cytosol] + butyrate [extracellular] => 2-hydroxybutyrate [extracellular] + butyrate [cytosol]
   Genes: SLC16A8 or SLC16A6 or SLC16A7 or SLC16A3 or SLC16A1 or SLC16A4 or SLC16A5
   Evidence: PMID 12739169 Closed in the default model.

92. MAR06043
   butyrate [cytosol] + propanoate [extracellular] => butyrate [extracellular] + propanoate [cytosol]
   Genes: SLC16A8 or SLC16A6 or SLC16A7 or SLC16A3 or SLC16A1 or SLC16A4 or SLC16A5
   Evidence: PMID 12739169 Closed in the default model.

93. MAR06027
   AKG [cytosol] + butyrate [extracellular] => AKG [extracellular] + butyrate [cytosol]
   Genes: SLC16A8 or SLC16A6 or SLC16A7 or SLC16A3 or SLC16A1 or SLC16A4 or SLC16A5
   Evidence: PMID 12739169 Closed in the default model.

94. MAR06030
   2-hydroxybutyrate [cytosol] + AKG [extracellular] => 2-hydroxybutyrate [extracellular] + AKG [cytosol]
   Genes: SLC16A8 or SLC16A6 or SLC16A7 or SLC16A3 or SLC16A1 or SLC16A4 or SLC16A5
   Evidence: PMID 12739169 Closed in the default model.

95. MAR06026
   AKG [cytosol] + L-lactate [extracellular] => AKG [extracellular] + L-lactate [cytosol]
   Genes: SLC16A8 or SLC16A6 or SLC16A7 or SLC16A3 or SLC16A1 or SLC16A4 or SLC16A5
   Evidence: PMID 12739169 Closed in the default model.

96. Transport of 2-Oxoadipate by Alpha-Ketoglutarate Antiport, EC 3.1.1.4
   2-oxoadipate [cytosol] + AKG [extracellular] => AKG [cytosol] + 2-oxoadipate [extracellular] Closed in the default model.

97. MAR06028
   AKG [cytosol] + retinoate [extracellular] => AKG [extracellular] + retinoate [cytosol]
   Genes: SLC16A8 or SLC16A6 or SLC16A7 or SLC16A3 or SLC16A1 or SLC16A4 or SLC16A5
   Evidence: PMID 12739169 Closed in the default model.

98. Transport of Homovanillate by Oat3
   AKG [extracellular] + homovanillate [cytosol] <=> AKG [cytosol] + homovanillate [extracellular]
   Genes: SLC22A8
   Evidence: PMID 11967025, 12679720, 21865262

99. MAR09623
   AKG [cytosol] + dehydroepiandrosterone sulfate [extracellular] => AKG [extracellular] + dehydroepiandrosterone sulfate [cytosol]
   Genes: SLC22A7 or SLC22A11 Closed in the default model.

100. Transport of 3-Hydroxy-Glutarate, Extracellular, Antiport
   AKG [extracellular] + 3-Hydroxy-Glutarate [cytosol] <=> AKG [cytosol] + 3-Hydroxy-Glutarate [extracellular]
   Genes: SLC22A8

101. MAR09624
   AKG [cytosol] + estrone 3-sulfate [extracellular] => AKG [extracellular] + estrone 3-sulfate [cytosol]
   Genes: SLC22A7 or SLC22A11 Closed in the default model.

102. Transport of 2-Hydroxy-Glutarate, Extracellular, Antiport
   AKG [extracellular] + 2-Hydroxy-Glutarate [cytosol] => AKG [cytosol] + 2-Hydroxy-Glutarate [extracellular]
   Genes: SLC22A8 Closed in the default model.

103. MAR04851
   AKG [cytosol] + succinate [mitochondria] <=> AKG [mitochondria] + succinate [cytosol]
   Genes: SLC25A10
   Evidence: PMID 14598172, 17173541, 18406340, 10585886, 4424886, 4441366, 5099217, 8329439

104. MAR04852
   AKG [cytosol] + malate [mitochondria] <=> AKG [mitochondria] + malate [cytosol]
   Genes: SLC25A11
   Evidence: PMID 14598172, 17173541, 18406340, 10585886, 4424886, 4441366, 5099217, 8329439

105. MAR06286
   AKG [mitochondria] + citrate [cytosol] + H+ [cytosol] => AKG [cytosol] + citrate [mitochondria] + H+ [mitochondria]
   Genes: SLC25A1
   Evidence: PMID 14598172

106. MAR06330
   AKG [cytosol] + Pi [mitochondria] => AKG [mitochondria] + Pi [cytosol]
   Genes: SLC25A10
   Evidence: PMID 14598172, 10585886, 4424886, 4441366, 5099217, 8329439

107. MAR06289
   AKG [mitochondria] + H+ [cytosol] + isocitrate [cytosol] => AKG [cytosol] + H+ [mitochondria] + isocitrate [mitochondria]
   Genes: SLC25A1
   Evidence: PMID 14598172

108. MAR00713
   AKG [cytosol] + isocitrate [peroxisome] => AKG [peroxisome] + isocitrate [cytosol]
   Genes: HIF1A
   Evidence: PMID 16919238, 14598172, 18406340, 8132483, 16919238, 17173541

109. MAR04972
   citrate [cytosol] + isocitrate [mitochondria] <=> citrate [mitochondria] + isocitrate [cytosol]
   Genes: SLC25A1
   Evidence: PMID 14598172

110. MAR04964
   citrate [mitochondria] + H+ [mitochondria] + malate [cytosol] => citrate [cytosol] + H+ [cytosol] + malate [mitochondria]
   Genes: SLC25A1
   Evidence: PMID 14598172, 18406340, 8132483, 16919238, 17173541

111. MAR04971
   citrate [mitochondria] + PEP [cytosol] <=> citrate [cytosol] + PEP [mitochondria]
   Genes: SLC25A1
   Evidence: PMID 14598172

112. MAR06276
   cis-aconitate [cytosol] + citrate [mitochondria] <=> cis-aconitate [mitochondria] + citrate [cytosol]
   Genes: SLC25A1
   Evidence: PMID 14598172

113. MAR06277
   cis-aconitate [cytosol] + isocitrate [mitochondria] <=> cis-aconitate [mitochondria] + isocitrate [cytosol]
   Genes: SLC25A1
   Evidence: PMID 14598172

114. MAR06298
   cis-aconitate [mitochondria] + PEP [cytosol] <=> cis-aconitate [cytosol] + PEP [mitochondria]
   Genes: SLC25A1
   Evidence: PMID 14598172

115. MAR06293
   AKG [mitochondria] + cis-aconitate [cytosol] + H+ [cytosol] => AKG [cytosol] + cis-aconitate [mitochondria] + H+ [mitochondria]
   Genes: SLC25A1
   Evidence: PMID 14598172

116. MAR07797
   AKG [cytosol] => AKG [peroxisome] Closed in the default model.

117. Mitochondrial Carrier (Mc) Tcdb:2.A.29.7.2
   AKG [cytosol] + isocitrate [mitochondria] <=> AKG [mitochondria] + isocitrate [cytosol]
   Genes: SLC25A1
   Evidence: PMID 14598172, 16919238, 17173541, 18406340, 8132483

118. Mitochondrial Carrier (Mc) Tcdb:2.A.29.7.2
   AKG [cytosol] + citrate [mitochondria] <=> AKG [mitochondria] + citrate [cytosol]
   Genes: SLC25A1
   Evidence: PMID 14598172, 16919238, 17173541, 18406340, 8132483

119. Mitochondrial Carrier (Mc) Tcdb:2.A.29.7.2
   AKG [cytosol] + cis-aconitate [mitochondria] <=> AKG [mitochondria] + cis-aconitate [cytosol]
   Genes: SLC25A1
   Evidence: PMID 14598172, 16919238, 17173541, 18406340, 8132483

120. MAR06294
   cis-aconitate [cytosol] + H+ [cytosol] + succinate [mitochondria] => cis-aconitate [mitochondria] + H+ [mitochondria] + succinate [cytosol]
   Genes: SLC25A1
   Evidence: PMID 14598172

121. Mitochondrial Carrier (Mc) Tcdb:2.A.29.7.2
   cis-aconitate [mitochondria] + succinate [cytosol] <=> cis-aconitate [cytosol] + succinate [mitochondria]
   Genes: SLC25A1
   Evidence: PMID 14598172, 16919238, 17173541, 18406340, 8132483

122. MAR06295
   cis-aconitate [cytosol] + H+ [cytosol] + malate [mitochondria] => cis-aconitate [mitochondria] + H+ [mitochondria] + malate [cytosol]
   Genes: SLC25A1
   Evidence: PMID 14598172

123. Mitochondrial Carrier (Mc) Tcdb:2.A.29.7.2
   cis-aconitate [mitochondria] + malate [cytosol] <=> cis-aconitate [cytosol] + malate [mitochondria]
   Genes: SLC25A1
   Evidence: PMID 14598172, 16919238, 17173541, 18406340, 8132483

124. MAR06296
   cis-aconitate [cytosol] + H+ [cytosol] + oxalate [mitochondria] => cis-aconitate [mitochondria] + H+ [mitochondria] + oxalate [cytosol]
   Genes: SLC25A1
   Evidence: PMID 14598172

125. Mitochondrial Carrier (Mc) Tcdb:2.A.29.7.2
   cis-aconitate [mitochondria] + oxalate [cytosol] <=> cis-aconitate [cytosol] + oxalate [mitochondria]
   Genes: SLC25A1
   Evidence: PMID 14598172, 16919238, 17173541, 18406340, 8132483

126. Transport of Cis-Aconitate, Extracellular
   cis-aconitate [cytosol] + 3 Na+ [cytosol] => 3 Na+ [extracellular] + cis-aconitate [extracellular] Closed in the default model.

127. MAR06288
   citrate [cytosol] + H+ [cytosol] + oxalate [mitochondria] => citrate [mitochondria] + H+ [mitochondria] + oxalate [cytosol]
   Genes: SLC25A1
   Evidence: PMID 14598172

128. MAR04957
   citrate [mitochondria] => citrate [cytosol] Closed in the default model.

129. MAR06287
   citrate [cytosol] + H+ [cytosol] + succinate [mitochondria] => citrate [mitochondria] + H+ [mitochondria] + succinate [cytosol]
   Genes: SLC25A1
   Evidence: PMID 14598172

130. Citrate Transport, Mitochondrial, EC 4.2.1.56
   citrate [cytosol] + malate [mitochondria] <=> citrate [mitochondria] + malate [cytosol]
   Genes: SLC25A1
   Evidence: PMID 14598172

131. Mitochondrial Carrier (Mc) Tcdb:2.A.29.7.2
   citrate [cytosol] + succinate [mitochondria] <=> citrate [mitochondria] + succinate [cytosol]
   Genes: SLC25A1
   Evidence: PMID 14598172, 16919238, 17173541, 18406340, 8132483

132. Mitochondrial Carrier (Mc) Tcdb:2.A.29.7.2
   citrate [mitochondria] + oxalate [cytosol] <=> citrate [cytosol] + oxalate [mitochondria]
   Genes: SLC25A1
   Evidence: PMID 14598172, 16919238, 17173541, 18406340, 8132483

133. MAR06292
   H+ [cytosol] + isocitrate [cytosol] + oxalate [mitochondria] => H+ [mitochondria] + isocitrate [mitochondria] + oxalate [cytosol]
   Genes: SLC25A1
   Evidence: PMID 14598172

134. MAR06297
   isocitrate [mitochondria] + PEP [cytosol] <=> isocitrate [cytosol] + PEP [mitochondria]
   Genes: SLC25A1
   Evidence: PMID 14598172

135. MAR06290
   H+ [cytosol] + isocitrate [cytosol] + succinate [mitochondria] => H+ [mitochondria] + isocitrate [mitochondria] + succinate [cytosol]
   Genes: SLC25A1
   Evidence: PMID 14598172

136. Mitochondrial Carrier (Mc) Tcdb:2.A.29.7.2
   isocitrate [mitochondria] + malate [cytosol] <=> isocitrate [cytosol] + malate [mitochondria]
   Genes: SLC25A1
   Evidence: PMID 14598172, 16919238, 17173541, 18406340, 8132483

137. MAR06291
   H+ [cytosol] + isocitrate [cytosol] + malate [mitochondria] => H+ [mitochondria] + isocitrate [mitochondria] + malate [cytosol]
   Genes: SLC25A1
   Evidence: PMID 14598172

138. Mitochondrial Carrier (Mc) Tcdb:2.A.29.7.2
   isocitrate [mitochondria] + succinate [cytosol] <=> isocitrate [cytosol] + succinate [mitochondria]
   Genes: SLC25A1
   Evidence: PMID 14598172, 16919238, 17173541, 18406340, 8132483

139. MAR06986
   isocitrate [cytosol] <=> isocitrate [peroxisome]

140. Mitochondrial Carrier (Mc) Tcdb:2.A.29.7.2
   isocitrate [mitochondria] + oxalate [cytosol] <=> isocitrate [cytosol] + oxalate [mitochondria]
   Genes: SLC25A1
   Evidence: PMID 14598172, 16919238, 17173541, 18406340, 8132483

141. Transport of Isocitrate
   isocitrate [extracellular] <=> isocitrate [cytosol]

142. MAR04854
   fumarate [cytosol] + succinate [mitochondria] <=> fumarate [mitochondria] + succinate [cytosol]
   Genes: SLC25A10
   Evidence: PMID 14598172, 17173541, 18406340, 10585886, 4424886, 4441366, 5099217, 8329439

143. MAR04855
   fumarate [cytosol] + malate [mitochondria] <=> fumarate [mitochondria] + malate [cytosol]
   Genes: SLC25A11
   Evidence: PMID 14598172, 17173541, 18406340, 10585886, 4424886, 4441366, 5099217, 8329439

144. MAR06521
   fumarate [cytosol] + thiosulfate [mitochondria] <=> fumarate [mitochondria] + thiosulfate [cytosol]
   Genes: SLC25A10

145. MAR08741
   fumarate [cytosol] + sulfite [mitochondria] <=> fumarate [mitochondria] + sulfite [cytosol]
   Genes: SLC25A10

146. MAR08742
   fumarate [cytosol] + sulfate [mitochondria] <=> fumarate [mitochondria] + sulfate [cytosol]
   Genes: SLC25A10

147. MAR01913
   2 ATP [cytosol] + 2 H2O [cytosol] + sulfate [cytosol] => 2 ADP [cytosol] + 2 H+ [cytosol] + 2 Pi [cytosol] + sulfate [extracellular]
   Evidence: PMID 15297262 Closed in the default model.

148. MAR01914
   HCO3- [cytosol] + sulfate [extracellular] => HCO3- [extracellular] + sulfate [cytosol]
   Genes: SLC26A3 or SLC26A8 or SLC26A1 or SLC26A7 or SLC26A2 or SLC26A9 or SLC26A11
   Evidence: PMID 12759755 Closed in the default model.

149. MAR06143
   20-hydroxy-arachidonate [cytosol] + HCO3- [extracellular] + S-glutathionyl-2-4-dinitrobenzene [extracellular] => 20-hydroxy-arachidonate [extracellular] + HCO3- [cytosol] + S-glutathionyl-2-4-dinitrobenzene [cytosol]
   Genes: SLCO1B1
   Evidence: PMID 14579113, 11076396 Closed in the default model.

150. MAR01878
   HCO3- [cytosol] + taurocholate [extracellular] => HCO3- [extracellular] + taurocholate [cytosol]
   Genes: SLCO1A2 or SLCO4A1 or SLCO1B3 or SLCO1B1

151. MAR06144
   20-hydroxy-arachidonate [cytosol] + HCO3- [extracellular] + S-glutathionyl-ethacrynic acid [extracellular] => 20-hydroxy-arachidonate [extracellular] + HCO3- [cytosol] + S-glutathionyl-ethacrynic acid [cytosol]
   Genes: SLCO1B1
   Evidence: PMID 14579113, 11076396 Closed in the default model.

152. MAR01899
   HCO3- [cytosol] + noradrenaline [extracellular] + S-glutathionyl-2-4-dinitrobenzene [cytosol] => HCO3- [extracellular] + noradrenaline [cytosol] + S-glutathionyl-2-4-dinitrobenzene [extracellular]
   Genes: SLC7A9 or SLCO1A2 or SLCO1B3
   Evidence: PMID 14579113 Closed in the default model.

153. MAR06222
   GSH [cytosol] + HCO3- [cytosol] + leukotriene B4 [extracellular] <=> GSH [extracellular] + HCO3- [extracellular] + leukotriene B4 [cytosol]
   Genes: SLCO2A1
   Evidence: PMID 11076394, 11076396, 14579113

154. MAR06223
   GSH [cytosol] + HCO3- [cytosol] + leukotriene F4 [extracellular] <=> GSH [extracellular] + HCO3- [extracellular] + leukotriene F4 [cytosol]
   Genes: SLCO2A1
   Evidence: PMID 11076394, 11076396, 14579113

155. MAR06227
   GSH [cytosol] + HCO3- [cytosol] + prostaglandin B2 [extracellular] <=> GSH [extracellular] + HCO3- [extracellular] + prostaglandin B2 [cytosol]
   Genes: SLCO2A1
   Evidence: PMID 11076394, 11076396, 14579113

156. MAR06235
   GSH [cytosol] + HCO3- [cytosol] + prostaglandin F1alpha [extracellular] <=> GSH [extracellular] + HCO3- [extracellular] + prostaglandin F1alpha [cytosol]
   Genes: SLCO2A1
   Evidence: PMID 11076394, 11076396, 14579113

157. Bicarbonate Transport (HCl/ (Hcl/NaHCO3 Exchange)
   chloride [cytosol] + H+ [cytosol] + HCO3- [extracellular] + Na+ [extracellular] <=> chloride [extracellular] + H+ [extracellular] + HCO3- [cytosol] + Na+ [cytosol]
   Genes: SLC4A8 or SLC4A10
   Evidence: PMID 14722772

158. MAR04956
   2 chloride [extracellular] + K+ [extracellular] + Na+ [extracellular] => 2 chloride [cytosol] + K+ [cytosol] + Na+ [cytosol]
   Genes: SLC12A2 or SLC12A1
   Evidence: PMID 12739168, 8640224

159. MAR05990
   chloride [cytosol] + K+ [cytosol] => chloride [extracellular] + K+ [extracellular]
   Genes: SLC12A7 or SLC12A4 or SLC12A5 or SLC12A6
   Evidence: PMID 12739168, 8663127 Closed in the default model.

160. MAR05454
   chloride [extracellular] + 2 Na+ [extracellular] + taurine [extracellular] => chloride [cytosol] + 2 Na+ [cytosol] + taurine [cytosol]
   Genes: SLC6A6
   Evidence: PMID 12719981

161. Betaine Transport by Bgt
   betaine [extracellular] + chloride [extracellular] + Na+ [extracellular] <=> betaine [cytosol] + chloride [cytosol] + Na+ [cytosol]
   Genes: SLC6A12

162. MAR08890
   betaine [cytosol] => betaine [mitochondria] Closed in the default model.

163. GABA Transport by Bgt
   4-aminobutyrate [extracellular] + chloride [extracellular] + Na+ [extracellular] <=> 4-aminobutyrate [cytosol] + chloride [cytosol] + Na+ [cytosol]
   Genes: SLC6A12

164. MAR07738
   3 4-aminobutyrate [cytosol] + ATP [cytosol] + H2O [cytosol] => 3 4-aminobutyrate [extracellular] + ADP [cytosol] + H+ [cytosol] + Pi [cytosol]
   Genes: SLC32A1

165. MAR04691
   4-aminobutyrate [extracellular] + 2 Na+ [extracellular] => 4-aminobutyrate [cytosol] + 2 Na+ [cytosol]
   Genes: SLC6A13 or SLC6A12 or SLC6A11 or SLC6A1 Closed in the default model.

166. MAR04692
   4-aminobutyrate [cytosol] <=> 4-aminobutyrate [mitochondria]

167. GABA Secretion via Secretory Vesicle (ATP Driven)
   4-aminobutyrate [cytosol] + ATP [cytosol] + H2O [cytosol] => 4-aminobutyrate [extracellular] + ADP [cytosol] + H+ [cytosol] + Pi [cytosol]
   Genes: SLC32A1
   Evidence: PMID 12750892, 15383652

168. MAR08354
   4-aminobutyrate [extracellular] + H+ [extracellular] => 4-aminobutyrate [cytosol] + H+ [cytosol]
   Genes: SLC36A1 Closed in the default model.

169. MAR09604
   4-aminobutyrate [extracellular] + 2 chloride [extracellular] + 3 Na+ [extracellular] => 4-aminobutyrate [cytosol] + 2 chloride [cytosol] + 3 Na+ [cytosol]
   Genes: SLC6A12 Closed in the default model.

170. Transport of L-Cysteate, Taurine Transport System
   chloride [extracellular] + 2 Na+ [extracellular] + L-cysteate [extracellular] <=> chloride [cytosol] + L-cysteate [cytosol] + 2 Na+ [cytosol]
   Evidence: PMID 4716833

171. 2-Methylbutyrylglycine Transport, Extracellular
   chloride [cytosol] + 3 Na+ [cytosol] + 2-methylbutyrylglycine [cytosol] => chloride [extracellular] + 3 Na+ [extracellular] + 2-methylbutyrylglycine [extracellular]
   Genes: SLC6A5
   Evidence: PMID 16899062, 2345678, 15817498, 12719981 Closed in the default model.

172. MAR05455
   chloride [extracellular] + glycine [extracellular] + 2 Na+ [extracellular] => chloride [cytosol] + glycine [cytosol] + 2 Na+ [cytosol]
   Genes: SLC6A9 or SLC6A14
   Evidence: PMID 12719981 Closed in the default model.

173. 3-Methyl-Crotonyl-Glycine Transport, Extracellular
   chloride [cytosol] + 3 Na+ [cytosol] + 3-methylcrotonoylglycine [cytosol] => chloride [extracellular] + 3 Na+ [extracellular] + 3-methylcrotonoylglycine [extracellular]
   Genes: SLC6A5
   Evidence: PMID 20649585, 12719981 Closed in the default model.

174. MAR05457
   chloride [extracellular] + glycine [extracellular] + 3 Na+ [extracellular] => chloride [cytosol] + glycine [cytosol] + 3 Na+ [cytosol]
   Genes: SLC6A5 Closed in the default model.

175. Isovalerylglycine Transport, Extracellular
   chloride [cytosol] + 3 Na+ [cytosol] + isovalerylglycine [cytosol] <=> chloride [extracellular] + 3 Na+ [extracellular] + isovalerylglycine [extracellular]
   Genes: SLC6A5
   Evidence: PMID 20649585, 12719981

176. MAR06058
   chloride [extracellular] => chloride [cytosol]
   Genes: SLC26A7 or SLC26A9
   Evidence: PMID 12811560 Closed in the default model.

177. CLCFTRtm
   chloride [cytosol] => chloride [mitochondria] Closed in the default model.